tRNA charging in an organism or community that the file does not name
Subsystem of iNaus (maureencarey/paradigm), a genome-scale metabolic model of an organism or community that the file does not name. It holds 21 reactions and 2 genes.
The model file names no subsystems; reactions are grouped by the subsystem or pathway that their identifiers have in BiGG, VMH, KEGG or MetaCyc, so a group may be only a fragment of its pathway.

1. Alanyl-tRNA synthetase (ALATRS), EC 6.1.1.7
   L-Alanine + ATP + TRNA(Ala) -> L-Alanyl-tRNA(Ala) + AMP + Diphosphate  (cytoplasm)

2. Arginyl-tRNA synthetase (ARGTRS), EC 6.1.1.19
   L-Arginine + ATP + TRNA(Arg) -> AMP + L-Arginyl-tRNA(Arg) + Diphosphate  (cytoplasm)

3. Aspartyl-tRNA synthetase (ASPTRS), EC 6.1.1.23, 6.1.1.12
   L-Aspartate + ATP + TRNA(Asp) -> AMP + L-Aspartyl-tRNA(Asp) + Diphosphate  (cytoplasm)

4. Lysyl-tRNA synthetase (LYSTRS), EC 6.1.1.6
   ATP + L-Lysine + TRNA(Lys) -> AMP + L-Lysine-tRNA (Lys) + Diphosphate  (cytoplasm)
   Genes: NESG_00317

5. Valyl-tRNA synthetase (VALTRS), EC 6.1.1.9
   ATP + TRNA(Val) + L-Valine -> AMP + Diphosphate + L-Valyl-tRNA(Val)  (cytoplasm)

6. Phenylalanyl-tRNA synthetase (PHETRS), EC 6.1.1.20
   ATP + L-Phenylalanine + TRNA(Phe) -> AMP + L-Phenylalanyl-tRNA(Phe) + Diphosphate  (cytoplasm)

7. Cysteinyl-tRNA synthetase (CYSTRS), EC 6.1.1.16, 6.1.1.15
   ATP + L-Cysteine + TRNA(Cys) -> AMP + L-Cysteinyl-tRNA(Cys) + Diphosphate  (cytoplasm)

8. Leucyl-tRNA synthetase (LEUTRS), EC 6.1.1.4
   ATP + L-Leucine + TRNA(Leu) -> AMP + L-Leucyl-tRNA(Leu) + Diphosphate  (cytoplasm)

9. Methionyl-tRNA synthetase (METTRS), EC 6.1.1.10
   ATP + L-Methionine + TRNA(Met) -> AMP + L-Methionyl-tRNA (Met) + Diphosphate  (cytoplasm)

10. Threonyl-tRNA synthetase (THRTRS), EC 6.1.1.3
   ATP + L-Threonine + TRNA(Thr) -> AMP + Diphosphate + L-Threonyl-tRNA(Thr)  (cytoplasm)

11. Tryptophanyl-tRNA synthetase (TRPTRS), EC 6.1.1.2
   ATP + TRNA(Trp) + L-Tryptophan -> AMP + Diphosphate + L-Tryptophanyl-tRNA(Trp)  (cytoplasm)

12. Asparaginyl-tRNA synthetase (ASNTRS), EC 6.1.1.22
   L-Asparagine + ATP + TRNA Asn -> AMP + L-Asparaginyl-tRNA(Asn) + Diphosphate  (cytoplasm)

13. Glutaminyl-tRNA synthetase (GLNTRS), EC 6.1.1.18
   ATP + L-Glutamine + TRNA(Gln) -> AMP + L-Glutaminyl-tRNA(Gln) + Diphosphate  (cytoplasm)

14. Glycyl-tRNA synthetase (GLYTRS), EC 6.1.1.14
   ATP + Glycine + TRNA(Gly) -> AMP + Glycyl-tRNA(Gly) + Diphosphate  (cytoplasm)

15. Histidyl-tRNA synthetase (HISTRS), EC 6.1.1.21
   ATP + L-Histidine + TRNA(His) -> AMP + L-Histidyl-tRNA(His) + Diphosphate  (cytoplasm)

16. Isoleucyl-tRNA synthetase (ILETRS), EC 6.1.1.5
   ATP + L-Isoleucine + TRNA(Ile) -> AMP + L-Isoleucyl-tRNA(Ile) + Diphosphate  (cytoplasm)

17. Prolyl-tRNA synthetase (PROTRS), EC 6.1.1.15
   ATP + L-Proline + TRNA(Pro) -> AMP + Diphosphate + L-Prolyl-tRNA(Pro)  (cytoplasm)

18. Seryl-tRNA synthetase (SERTRS), EC 6.1.1.11
   ATP + L-Serine + TRNA(Ser) -> AMP + Diphosphate + L-Seryl-tRNA(Ser)  (cytoplasm)

19. Tyrosyl-tRNA synthetase (TYRTRS), EC 6.1.1.1
   ATP + TRNA(Tyr) + L-Tyrosine -> AMP + Diphosphate + L-Tyrosyl-tRNA(Tyr)  (cytoplasm)

20. Asparaginyl tRNA synthetase (ASNTRS_1), EC 6.1.1.22
   L-Asparagine + ATP + TRNA Asn -> AMP + L-Asparaginyl-tRNA(Asn) + H+ + Diphosphate  (cytoplasm)
   Genes: NESG_00539

21. Seryl-tRNA synthetase (selenocystein) (SERTRS2), EC 6.1.1.11
   ATP + L-Serine + TRNA(SeCys) -> AMP + Diphosphate + L-Seryl-tRNA(Sec)  (cytoplasm)

Genes: NESG_00317, NESG_00539